Thiamine metabolism in Escherichia coli MS 78 1
Subsystem of AGORA2 Escherichia coli MS 78 1, a genome-scale metabolic model of Escherichia coli MS 78 1, version 2.01. It holds 15 reactions and 23 genes.

- 5-amino-1-(5-phospho-D-ribosyl)imidazole + H2O => 4-Amino-5-hydroxymethyl-2-methylpyrimidine + glycolaldehyde + 0.5 O2 + phosphate in the cytosol. 4-amino-5-hydroxymethyl-2-methylpyrimidine synthetase, encoded by HMPREF9535_RS18765.
- 4-Amino-5-hydroxymethyl-2-methylpyrimidine + ATP => 4-Amino-2-methyl-5-phosphomethylpyrimidine + ADP + H+ in the cytosol. hydroxymethylpyrimidine kinase (ATP) (EC 2.7.1.49), encoded by HMPREF9535_RS03510.
- 4-Amino-2-methyl-5-phosphomethylpyrimidine + ATP => 2-Methyl-4-amino-5-hydroxymethylpyrimidine diphosphate + ADP in the cytosol. phosphomethylpyrimidine kinase (EC 2.7.4.7), encoded by 749532.3.4078_18.peg.
- 2-Methyl-4-amino-5-hydroxymethylpyrimidine diphosphate + 4-Methyl-5-(2-phosphoethyl)-thiazole + H+ => Diphosphate + Thiamin monophosphate in the cytosol. thiamine-phosphate diphosphorylase (EC 2.5.1.3), encoded by HMPREF9535_RS18770.
- H2O + Thiamin monophosphate => phosphate + Thiamin in the cytosol. Thiamin Phosphatase (EC 3.1.3.1, 3.1.3.100, 3.1.3.2), no gene assigned.
- ATP + Thiamin => ADP + H+ + Thiamin monophosphate in the cytosol. thiamine kinase (EC 2.7.1.89), encoded by HMPREF9535_RS08035 or WP_001116550.1.
- ATP + Thiamin monophosphate => ADP + Thiamine diphosphate in the cytosol. thiamine-phosphate kinase (EC 2.7.4.16), encoded by HMPREF9535_RS00415 or WP_000742107.1.
- 2-Methyl-4-amino-5-hydroxymethylpyrimidine diphosphate + 4-Methyl-5-[2-(phosphonooxy)ethyl]-1,3-thiazole-2-carboxylate + 2 H+ <=> CO2 + Diphosphate + Thiamin monophosphate in the cytosol. Thiamine-phosphate diphosphorylase, encoded by 749532.3.712_5.peg.
- H2O + Thiamin => 4-Amino-5-hydroxymethyl-2-methylpyrimidine + 4-Methyl-5-(2-hydroxyethyl)-thiazole + H+ in the cytosol. thiaminase (EC 3.5.99.2), encoded by WP_000766897.1 or WP_001237072.1 or HMPREF9535_RS05325.
- 4-Methyl-5-(2-hydroxyethyl)-thiazole + ATP => 4-Methyl-5-(2-phosphoethyl)-thiazole + ADP + H+ in the cytosol. hydroxyethylthiazole kinase (EC 2.7.1.50), encoded by HMPREF9535_RS03515 or WP_001195605.1.
- 5-amino-1-(5-phospho-D-ribosyl)imidazole + H2O + NAD+ => 4-Amino-2-methyl-5-phosphomethylpyrimidine + 2 Formate + 3 H+ + NADH in the cytosol. 4-amino-2-methyl-5-phosphomethylpyrimidine synthetase, no gene assigned.
- 5-amino-1-(5-phospho-D-ribosyl)imidazole + S-Adenosyl-L-methionine => 4-Amino-2-methyl-5-phosphomethylpyrimidine + carbon monoxide + 5-Deoxyadenosine + Formate + 2 H+ + L-methionine in the cytosol. 4-amino-2-methyl-5-phosphomethylpyrimidine synthetase, encoded by 749532.3.713_16.peg.
- Adenylyl-[ThiS protein] + S-sulfanylcysteine-[IscS protein] + NADPH <=> AMP + HS-[IscS protein] + NADP+ + Thiocarboxy-[ThiS protein] in the cytosol. tRNA uracil 4-sulfurtransferase, encoded by 749532.3.4757_21.peg.
- 1-deoxy-D-xylulose 5-phosphate + Iminoglycine + Thiocarboxy-[ThiS protein] <=> 2-[(2R,5Z)-2-Carboxy-4-methylthiazol-5(2H)-ylidene]ethyl phosphate + 2 H2O + H+ + [ThiS protein] in the cytosol. Thiazole synthase, encoded by 749532.3.709.peg.
- ATP + L-cysteine + 1-deoxy-D-xylulose 5-phosphate + L-tyrosine => 4-Hydroxy-benzyl alcohol + 4-Methyl-5-(2-phosphoethyl)-thiazole + L-alanine + AMP + CO2 + H2O + H+ + Diphosphate in the cytosol. thiazole phosphate synthesis, encoded by HMPREF9535_RS18785 and unknown gene and HMPREF9535_RS18775 and unknown gene and (WP_024199029.1 or WP_000144575.1) and (HMPREF9535_RS18780 or WP_001166230.1).

Genes: HMPREF9535_RS18765, 749532.3.713_16.peg, 749532.3.709.peg, HMPREF9535_RS03515, WP_001195605.1, HMPREF9535_RS03510, 749532.3.4078_18.peg, 749532.3.4757_21.peg, HMPREF9535_RS18785, HMPREF9535_RS18775, WP_024199029.1, WP_000144575.1, HMPREF9535_RS18780, WP_001166230.1, HMPREF9535_RS08035, WP_001116550.1, WP_000766897.1, WP_001237072.1, HMPREF9535_RS05325, HMPREF9535_RS00415, WP_000742107.1, HMPREF9535_RS18770, 749532.3.712_5.peg